Cholesterol metabolism in Pseudomonas fluorescens Q8r1 96
Subsystem of AGORA2 Pseudomonas fluorescens Q8r1 96, a genome-scale metabolic model of Pseudomonas fluorescens Q8r1 96, version 2.01. It holds 3 reactions and 2 genes.
Reactions are grouped by the subsystem they have in other AGORA2 strains.

1. Dimethylallyltranstransferase (DMATT), EC 2.5.1.1
   Dimethylallyl diphosphate + Isopentenyl diphosphate → Geranyl diphosphate + Diphosphate  (cytoplasm)
   Genes: PFLQ8_RS03280 and unknown genes
   Rhea 22411; KEGG R01658; MetaNetX MNXR97512

2. Geranyltranstransferase (GRTT), EC 2.5.1.10
   Geranyl diphosphate + Isopentenyl diphosphate → Farnesyl diphosphate + Diphosphate  (cytoplasm)
   Genes: unknown genes and PFLQ8_RS03280
   Rhea 19364; KEGG R02003; MetaNetX MNXR99634

3. Farnesyltranstransferase (Trans, Trans, Cis-Geranylgeranyl Diphosphate-Generating) (FT), EC 2.5.1.-
   Farnesyl diphosphate + Isopentenyl diphosphate → Diphosphate + trans,trans,cis-Geranylgeranyl diphosphate  (cytoplasm)
   Genes: PFLQ8_RS22810
   MetaNetX MNXR99666